MYb416 (Mvgnu/glyclact): Transport, extracellular
Organism: an organism or community that the file does not name
32 reactions and 25 genes.
The model file names no subsystems; reactions are grouped by the subsystem or pathway that their identifiers have in BiGG, VMH, KEGG or MetaCyc, so a group may be only a fragment of its pathway.

reaction | equation | compartment | EC | gene rule | PMID
N-acetyl-D-mannosamine transport via PTS | N-Acetyl-D-mannosamine [extracellular space] + Phosphoenolpyruvate [cytosol] → N-Acetyl-D-mannosamine 6-phosphate [cytosol] + Pyruvate [cytosol] | several | - | DNICLGPH_00991 | -
N-acetylneuraminate proton symport | N-Acetylneuraminate [extracellular space] + H+ [extracellular space] → N-Acetylneuraminate [cytosol] + H+ [cytosol] | several | - | DNICLGPH_03383 | -
ARGtiDF | L-Arginine [extracellular space] ⇌ L-Arginine [cytosol] | several | - | DNICLGPH_00422 | -
Benzoate transport (diffusion) | Benzoate [extracellular space] ⇌ Benzoate [cytosol] | several | - | none (spontaneous) | -
Choline transport via proton symport | Choline [extracellular space] + H+ [extracellular space] → Choline [cytosol] + H+ [cytosol] | several | - | DNICLGPH_00426 | -
L cysteine reversible transport via proton symport | L-Cysteine [extracellular space] + H+ [extracellular space] → L-Cysteine [cytosol] + H+ [cytosol] | several | - | DNICLGPH_03031 | -
Deoxyribose transport via ABC system | ATP [cytosol] + Deoxyribose [extracellular space] + H2O [cytosol] → ADP [cytosol] + Deoxyribose [cytosol] + H+ [cytosol] + Phosphate [cytosol] | several | - | DNICLGPH_02114 and DNICLGPH_02832 and DNICLGPH_02833 | -
Ethanolamine transport via diffusion  extracellular | Ethanolamine [extracellular space] ⇌ Ethanolamine [cytosol] | several | - | DNICLGPH_03350 | -
Iron  II  transport | Fe2+ [extracellular space] → Fe2+ [cytosol] | several | - | DNICLGPH_00333 or DNICLGPH_02298 or DNICLGPH_04340 | -
Fructose transport via PEP:Pyr PTS (f6p generating) | D-Fructose [extracellular space] + Phosphoenolpyruvate [cytosol] → D-Fructose 6-phosphate [cytosol] + Pyruvate [cytosol] | several | - | DNICLGPH_00697 or DNICLGPH_03521 or DNICLGPH_05359 or (DNICLGPH_00696 and DNICLGPH_00697 and DNICLGPH_00698) or (DNICLGPH_00694 and DNICLGPH_00696 and DNICLGPH_00697 and DNICLGPH_00698) | -
Guanine transport | Guanine [extracellular space] ⇌ Guanine [cytosol] | several | - | DNICLGPH_02017 | -
H2O transport via diffusion | H2O [extracellular space] ⇌ H2O [cytosol] | several | - | none (spontaneous) | -
HMR 9638 | 4-Aminobutanal [cytosol] ⇌ 4-Aminobutanal [extracellular space] | several | - | - | -
Potassium reversible transport  via proton symport | H+ [extracellular space] + Potassium [extracellular space] → H+ [cytosol] + Potassium [cytosol] | several | - | - | -
LYStiDF | L-Lysine [extracellular space] ⇌ L-Lysine [cytosol] | several | - | DNICLGPH_00422 | -
L lactate reversible transport via proton symport | H+ [extracellular space] + L-Lactate [extracellular space] → H+ [cytosol] + L-Lactate [cytosol] | several | - | DNICLGPH_00597 | -
Maltose transport in via proton symport | H+ [extracellular space] + Maltose [extracellular space] → H+ [cytosol] + Maltose [cytosol] | several | - | DNICLGPH_03383 | -
D mannose transport in via proton symport | H+ [extracellular space] + D-Mannose [extracellular space] → H+ [cytosol] + D-Mannose [cytosol] | several | - | DNICLGPH_03383 | -
Sodium proton antiporter  HNA is 11 | H+ [extracellular space] + Sodium [cytosol] → H+ [cytosol] + Sodium [extracellular space] | several | - | DNICLGPH_03661 | -
NO transport (diffusion) | Nitric oxide [extracellular space] ⇌ Nitric oxide [cytosol] | several | - | - | -
Octadecenoate  n C181  transport in via uniport | Octadecenoate (n-C18:1) [extracellular space] ⇌ Octadecenoate (n-C18:1) [cytosol] | several | - | - | -
Ornithine transport via diffusion | Ornithine [extracellular space] ⇌ Ornithine [cytosol] | several | - | DNICLGPH_00422 | -
Phenylacetaldehyde transport  extracellular | Phenylacetaldehyde [cytosol] ⇌ Phenylacetaldehyde [extracellular space] | several | - | - | -
Heme transport | Protoheme [extracellular space] ⇌ Protoheme [cytosol] | several | - | - | -
L proline reversible transport via proton symport | H+ [extracellular space] + L-Proline [extracellular space] → H+ [cytosol] + L-Proline [cytosol] | several | - | DNICLGPH_02573 | -
Pyruvate transport in via proton symport | H+ [extracellular space] + Pyruvate [extracellular space] → H+ [cytosol] + Pyruvate [cytosol] | several | - | DNICLGPH_04805 | -
Spermidine transport in via proton antiport | H+ [extracellular space] + Spermidine [cytosol] → H+ [cytosol] + Spermidine [extracellular space] | several | - | DNICLGPH_01961 | -
Sucrose transport in via proton symport | H+ [extracellular space] + Sucrose [extracellular space] → H+ [cytosol] + Sucrose [cytosol] | several | - | DNICLGPH_03383 | -
Thymine reversible transport via facilated diffusion | Thymine [extracellular space] ⇌ Thymine [cytosol] | several | - | DNICLGPH_02017 | -
Uracil transport via facilated diffusion | Uracil [extracellular space] ⇌ Uracil [cytosol] | several | - | DNICLGPH_02017 | -
D xylose reversible transport | D-Xylose [extracellular space] ⇌ D-Xylose [cytosol] | several | - | DNICLGPH_03655 | -
Major Facilitator(MFS) TCDB:2.A.1.44.1 | L-Homoserine [extracellular space] ⇌ L-Homoserine [cytosol] | several | - | - | -